Staphylococcus_aureus_subsp._aureus_JH1_SEED_model (yw595/SEED): Heme and Siroheme Biosynthesis
Organism: Staphylococcus aureus subsp. aureus JH1
11 reactions and 11 genes.

- 2 H+ + Siroheme ⇌ Sirohydrochlorin + Fe2+ in the cytosol. S-Adenosyl-L-methionine:uroporphyrin-III C-methyltransferase (EC 4.99.1.4), encoded by peg.1533.
- Protoporphyrin + Fe2+ ⇌ Heme + 2 H+ in the cytosol. Protoporphyrin ferro-lyase (EC 4.99.1.1), encoded by peg.186.
- NADPH + H+ + L-Glutamyl-tRNA-Glu ⇌ NADP + L-Glutamate1-semialdehyde + tRNA-Glu in the cytosol. L-glutamate-semialdehyde: NADP+ (EC 1.2.1.70), encoded by peg.364.
- 5-Aminolevulinate ⇌ L-Glutamate1-semialdehyde in the cytosol. (S)-4-Amino-5-oxopentanoate 4,5-aminomutase (EC 5.4.3.8), encoded by (peg.2623) or (peg.361).
- 3 O2 + 2 ProtoporphyrinogenIX ⇌ 6 H2O + 2 Protoporphyrin in the cytosol. Protoporphyrinogen-IX:oxygen oxidoreductase (EC 1.3.3.4), encoded by peg.189.
- 2 5-Aminolevulinate → 2 H2O + H+ + Porphobilinogen in the cytosol. 5-Aminolevulinate hydro-lyase(adding 5-aminolevulinate and (EC 4.2.1.24), encoded by peg.360.
- H2O + 4 Porphobilinogen → 4 NH3 + Hydroxymethylbilane in the cytosol. Porphobilinogen ammonia-lyase (polymerizing) (EC 4.3.1.8), encoded by peg.358.
- Hydroxymethylbilane ⇌ H2O + UroporphyrinogenIII in the cytosol. Hydroxymethylbilane hydro-lyase(cyclizing) (EC 4.2.1.75), encoded by peg.359.
- 4 H+ + UroporphyrinogenIII ⇌ 4 CO2 + CoproporphyrinogenIII in the cytosol. Uroporphyrinogen-III carboxy-lyase (EC 4.1.1.37), encoded by peg.187.
- 2 S-Adenosyl-L-methionine + UroporphyrinogenIII ⇌ 2 S-Adenosyl-homocysteine + 2 H+ + Precorrin 2 in the cytosol. S-Adenosyl-L-methionine:uroporphyrin-III C-methyltransferase (EC 2.1.1.107), encoded by peg.1530.
- 4 H+ + UroporphyrinogenI ⇌ 4 CO2 + CoproporphyrinogenI in the cytosol. Uroporphyrinogen I carboxy-lyase (EC 4.1.1.37), encoded by peg.187.